One subsystem of bin39.mdl (vicru93/Community-scale-metabolic-modelling-in-AD), a genome-scale metabolic model of an organism or community that the file does not name: 5 reactions and 6 genes.
The model file names no subsystems; reactions are grouped by the subsystem or pathway that their identifiers have in BiGG, VMH, KEGG or MetaCyc, so a group may be only a fragment of its pathway.

1. D-Fructose 1-phosphate D-glyceraldehyde-3-phosphate-lyase, EC 4.1.2.13
   D-fructose-1-phosphate ⇌ Glycerone-phosphate + D-Glyceraldehyde  (cytosol)
   Genes: bin39.fa_assembly.RAST.CDS.2326_mRNA and bin39.fa_assembly.RAST.CDS.2326
   Rhea 30854, 30852; KEGG R02568; MetaNetX MNXR140842, MNXR99460

2. L-Rhamnose ketol-isomerase, EC 5.3.1.14
   L-Rhamnose ⇌ L-Rhamnulose  (cytosol)
   Genes: bin39.fa_assembly.RAST.CDS.357
   KEGG R02437; MetaNetX MNXR138794

3. L-Rhamnose ketol-isomerase, EC 5.3.1.14
   beta-L-Rhamnose ⇌ L-Rhamnulose  (cytosol)
   Genes: bin39.fa_assembly.RAST.CDS.357
   Rhea 23163; KEGG R02437; MetaNetX MNXR140146

4. L-Rhamnose ketol-isomerase, EC 5.3.1.14
   alpha-L-Rhamnose ⇌ L-Rhamnulose  (cytosol)
   Genes: bin39.fa_assembly.RAST.CDS.357
   KEGG R02437

5. D-Mannose 6-phosphate 1,6-phosphomutase, EC 5.4.2.8
   D-mannose-6-phosphate ⇌ D-Mannose1-phosphate  (cytosol)
   Genes: bin39.fa_assembly.RAST.CDS.2817 and bin39.fa_assembly.RAST.CDS.289 and bin39.fa_assembly.RAST.CDS.2817_mRNA
   Rhea 11143; KEGG R01818; MetaNetX MNXR138640, MNXR101729

Genes: bin39.fa_assembly.RAST.CDS.2326_mRNA, bin39.fa_assembly.RAST.CDS.2326, bin39.fa_assembly.RAST.CDS.357, bin39.fa_assembly.RAST.CDS.2817, bin39.fa_assembly.RAST.CDS.289, bin39.fa_assembly.RAST.CDS.2817_mRNA

Subsystem: Fructose and mannose metabolism